TannulataAnkara (maureencarey/paradigm): Nucleotide Metabolism
Organism: an organism or community that the file does not name
5 reactions and 2 genes.
The model file names no subsystems; reactions are grouped by the subsystem or pathway that their identifiers have in BiGG, VMH, KEGG or MetaCyc, so a group may be only a fragment of its pathway.

reaction | equation | compartment | EC | gene rule | PMID
NTP2 | DATP + H2O -> DADP + H+ + Phosphate | cytosol | - | TA17785-t26_1-p1 | -
NTP9: DTTP nucleotidohydrolase | DTTP + H2O -> DTDP + H+ + Phosphate | cytosol | 3.6.1.39, 3.6.1.5 | TA17785-t26_1-p1 | -
NTP8 | DUTP + H2O -> DUDP + H+ + Phosphate | cytosol | 3.6.1.39 | TA17785-t26_1-p1 | -
CTPS1: CTP synthase  NH3 | ATP + Ammonium + UTP -> ADP + CTP + 2 H+ + Phosphate | cytosol | 6.3.4.2 | TA15425-t26_1-p1 | -
NTP6 | DCTP + H2O -> DCDP + H+ + Phosphate | cytosol | 3.6.1.15 | TA17785-t26_1-p1 | -

Genes: TA17785-t26_1-p1, TA15425-t26_1-p1